Purine metabolism in an organism or community that the file does not name (part 5 of 18)
Subsystem of irreversible_cochliobolus_maize_leaf_community (niazchebuet/mazie_CH), a genome-scale metabolic model of an organism or community that the file does not name. It holds 378 reactions and 425 genes.
The model file names no subsystems; reactions are grouped by the subsystem or pathway that their identifiers have in BiGG, VMH, KEGG or MetaCyc, so a group may be only a fragment of its pathway.

reaction | equation | compartment | EC | gene rule | PMID
R00086[t]: ATP phosphohydrolase | 14 H+ [t] + 3 Orthophosphate [compartment p] + 3 ADP [compartment p] → 3 H2O [compartment p] + 14 H+ [compartment p] + 3 ATP [compartment p] | several | - | GRMZM2G027860 or GRMZM2G135236 or GRMZM2G027860 or GRMZM2G177107 or GRMZM2G027860 or GRMZM2G037335 or GRMZM2G027860 or GRMZM2G006894 or GRMZM2G027860 or GRMZM2G019404 or GRMZM2G027860 or GRMZM2G035520 or GRMZM2G027860 or GRMZM2G104325 or GRMZM2G027860 or GRMZM2G329636 or GRMZM2G027860 or GRMZM2G017305 or GRMZM2G027860 or AC220999.3_FG006 or GRMZM2G135236 or GRMZM2G177107 or GRMZM2G135236 or GRMZM2G037335 or GRMZM2G135236 or GRMZM2G006894 or GRMZM2G135236 or GRMZM2G019404 or GRMZM2G135236 or GRMZM2G035520 or GRMZM2G135236 or GRMZM2G104325 or GRMZM2G135236 or GRMZM2G329636 or GRMZM2G135236 or GRMZM2G017305 or GRMZM2G135236 or AC220999.3_FG006 or GRMZM2G177107 or GRMZM2G037335 or GRMZM2G177107 or GRMZM2G006894 or GRMZM2G177107 or GRMZM2G019404 or GRMZM2G177107 or GRMZM2G035520 or GRMZM2G177107 or GRMZM2G104325 or GRMZM2G177107 or GRMZM2G329636 or GRMZM2G177107 or GRMZM2G017305 or GRMZM2G177107 or AC220999.3_FG006 or GRMZM2G037335 or GRMZM2G006894 or GRMZM2G037335 or GRMZM2G019404 or GRMZM2G037335 or GRMZM2G035520 or GRMZM2G037335 or GRMZM2G104325 or GRMZM2G037335 or GRMZM2G329636 or GRMZM2G037335 or GRMZM2G017305 or GRMZM2G037335 or AC220999.3_FG006 or GRMZM2G006894 or GRMZM2G019404 or GRMZM2G006894 or GRMZM2G035520 or GRMZM2G006894 or GRMZM2G104325 or GRMZM2G006894 or GRMZM2G329636 or GRMZM2G006894 or GRMZM2G017305 or GRMZM2G006894 or AC220999.3_FG006 or GRMZM2G019404 or GRMZM2G035520 or GRMZM2G019404 or GRMZM2G104325 or GRMZM2G019404 or GRMZM2G329636 or GRMZM2G019404 or GRMZM2G017305 or GRMZM2G019404 or AC220999.3_FG006 or GRMZM2G035520 or GRMZM2G104325 or GRMZM2G035520 or GRMZM2G329636 or GRMZM2G035520 or GRMZM2G017305 or GRMZM2G035520 or AC220999.3_FG006 or GRMZM2G104325 or GRMZM2G329636 or GRMZM2G104325 or GRMZM2G017305 or GRMZM2G104325 or AC220999.3_FG006 or GRMZM2G329636 or GRMZM2G017305 or GRMZM2G329636 or AC220999.3_FG006 or GRMZM2G017305 or AC220999.3_FG006 or GRMZM2G145599 or GRMZM2G116858 or GRMZM2G073401 or GRMZM2G035063 or GRMZM2G073401 or GRMZM2G410812 or GRMZM2G035063 or GRMZM2G410812 or GRMZM2G027995 or (GRMZM2G038126 and GRMZM2G090904) or GRMZM5G836471 or GRMZM2G008622 or GRMZM2G006894 or GRMZM2G085236 or GRMZM2G148492 or GRMZM2G413774 or GRMZM2G149994 or GRMZM2G111462 or GRMZM2G125424 or GRMZM2G123922 or GRMZM2G455476 or GRMZM2G319138 or GRMZM5G845163 or GRMZM2G333183 or GRMZM2G165757 or GRMZM2G357034 or cip1 or GRMZM5G825266 or GRMZM2G081541 or GRMZM2G014282 or GRMZM2G012465 or GRMZM2G063060 or GRMZM2G361256 or GRMZM5G891159 or GRMZM2G131785 or GRMZM2G006178 or GRMZM2G162968 or GRMZM2G320206 or GRMZM2G131309 or GRMZM2G074037 or GRMZM2G076526 or GRMZM2G366146 or GRMZM2G036826 or GRMZM2G166889 or GRMZM2G113203 or GRMZM2G475360 or mrpa3 or GRMZM2G081573 or GRMZM5G874756 or GRMZM2G111511 or GRMZM2G143756 or GRMZM2G014089 or GRMZM2G004040 or GRMZM2G361066 or GRMZM2G400533 or GRMZM5G892675 or GRMZM2G096764 or GRMZM2G060045 or GRMZM2G474658 or GRMZM2G163658 or GRMZM2G157564 or GRMZM2G060824 or GRMZM2G451483 or GRMZM2G155746 or GRMZM2G082385 or GRMZM5G843537 or GRMZM2G153961 or GRMZM2G327032 or GRMZM2G142870 or GRMZM2G058491 or IDP88 or GRMZM2G119345 or GRMZM2G085111 or GRMZM2G113056 or GRMZM2G415529 or lon1 or GRMZM2G040079 or GRMZM2G096952 or GRMZM5G832772 or GRMZM2G355523 or GRMZM2G479906 or GRMZM2G334162 or GRMZM2G319125 or GRMZM5G868168 or GRMZM2G077361 or GRMZM5G817964 or mha1 or GRMZM2G018074 or hsp101 or GRMZM2G405052 or GRMZM2G036940 or AC188710.4_FGP006 or GRMZM2G032505 or GRMZM2G534116 or GRMZM2G029506 or GRMZM2G310144 or AC209050.3_FGP001 or GRMZM2G075584 or GRMZM2G126361 or GRMZM2G134749 or GRMZM2G453388 or GRMZM2G099619 or GRMZM2G013890 or GRMZM2G064603 or GRMZM2G027282 or GRMZM2G135291 or GRMZM2G072865 or GRMZM5G843192 or GRMZM2G172230 or GRMZM2G049021 or GRMZM2G060561 or GRMZM2G158136 or GRMZM2G432480 or GRMZM2G042758 or AC233949.1_FGP004 or GRMZM2G177314 or GRMZM2G072071 or GRMZM2G146034 or GRMZM2G003411 or GRMZM2G343139 or GRMZM2G046024 or GRMZM2G451792 or GRMZM2G075336 or GRMZM2G004748 or GRMZM2G163193 or GRMZM2G103186 or GRMZM2G091478 or GRMZM2G341058 or GRMZM2G031954 or GRMZM2G441722 or GRMZM2G139894 or GRMZM2G315264 or GRMZM2G421495 or GRMZM2G126453 or GRMZM2G308860 or GRMZM2G086730 or GRMZM2G066101 or GRMZM2G094490 or GRMZM2G143139 or GRMZM5G874955 or GRMZM2G463032 or GRMZM2G156069 or GRMZM2G349243 or AC233882.1_FGP003 or GRMZM5G833207 or GRMZM2G035276 or GRMZM2G025860 or GRMZM2G000614 or GRMZM2G049877 or GRMZM2G006452 or GRMZM2G432390 or GRMZM2G375807 or GRMZM2G074241 or GRMZM2G049351 or GRMZM5G874082 or GRMZM2G009464 or GRMZM2G035520 or GRMZM2G119894 or GRMZM2G118243 or GRMZM2G159307 or GRMZM2G018607 or GRMZM2G144821 or GRMZM2G052403 or GRMZM2G105570 or GRMZM2G116634 or GRMZM2G387383 or GRMZM2G157621 or GRMZM2G109527 or GRMZM2G167658 or GRMZM2G365957 or GRMZM2G001084 or GRMZM2G149567 or GRMZM2G388539 or GRMZM2G479018 or GRMZM2G177812 or GRMZM2G032218 or GRMZM2G084181 or GRMZM2G407032 or GRMZM2G329222 or GRMZM2G461593 or GRMZM5G851215 or GRMZM2G072850 or mha2 or GRMZM2G391815 or GRMZM2G135199 or GRMZM2G036765 or GRMZM2G430675 or GRMZM5G870629 or GRMZM2G142249 or GRMZM2G315375 or GRMZM2G416069 or GRMZM2G477872 or AC234203.1_FGP004 or GRMZM2G099542 or GRMZM2G143625 or GRMZM2G130121 or GRMZM2G042074 or GRMZM2G109121 or GRMZM2G320325 or GRMZM2G032936 or GRMZM2G054332 or GRMZM2G401769 or GRMZM5G813886 or GRMZM2G703490 or lpa1 or GRMZM2G008122 or GRMZM2G455557 or GRMZM2G148374 or GRMZM2G172183 or GRMZM2G068259 or GRMZM5G862663 or GRMZM2G157018 or GRMZM5G862663 or GRMZM5G825759 or GRMZM5G862663 or GRMZM2G000223 or GRMZM5G862663 or AC199911.5_FGP001 or GRMZM5G862663 or GRMZM2G398062 or GRMZM5G862663 or GRMZM2G059117 or GRMZM5G862663 or GRMZM2G078468 or GRMZM5G862663 or GRMZM2G326945 or GRMZM5G862663 or GRMZM2G008232 or GRMZM5G862663 or GRMZM2G158131 or GRMZM5G862663 or GRMZM2G158766 or GRMZM5G862663 or GRMZM2G063271 or GRMZM5G862663 or GRMZM2G319074 or GRMZM5G862663 or atpI or GRMZM5G862663 or atpB or GRMZM5G862663 or atp4 or GRMZM5G862663 or GRMZM2G036685 or GRMZM5G862663 or GRMZM2G079777 or GRMZM5G862663 or GRMZM2G305757 or GRMZM5G862663 or GRMZM2G359735 or GRMZM5G862663 or vpp1 or GRMZM5G862663 or GRMZM2G066111 or GRMZM5G862663 or atpH or GRMZM5G862663 or GRMZM2G109418 or GRMZM5G862663 or GRMZM2G470035 or GRMZM5G862663 or GRMZM2G094497 or GRMZM5G862663 or sal1 or GRMZM5G862663 or GRMZM2G080423 or GRMZM5G862663 or GRMZM2G321725 or GRMZM5G862663 or GRMZM2G048375 or GRMZM5G862663 or GRMZM2G391833 or GRMZM5G862663 or GRMZM2G021331 or GRMZM5G862663 or GRMZM2G150367 or GRMZM5G862663 or GRMZM2G372709 or GRMZM5G862663 or AC194341.4_FGP002 or GRMZM5G862663 or GRMZM2G157758 or GRMZM5G862663 or GRMZM5G867882 or GRMZM5G862663 or GRMZM2G030167 or GRMZM5G862663 or GRMZM2G070807 or GRMZM5G862663 or GRMZM5G898887 or GRMZM5G862663 or GRMZM2G354621 or GRMZM5G862663 or GRMZM2G354615 or GRMZM5G862663 or GRMZM2G138220 or GRMZM5G862663 or GRMZM2G048907 or GRMZM5G862663 or GRMZM2G019999 or GRMZM5G862663 or GRMZM5G893252 or GRMZM5G862663 or atp6 or GRMZM5G862663 or GRMZM2G332102 or GRMZM5G862663 or GRMZM2G701024 or GRMZM5G862663 or GRMZM2G181151 or GRMZM5G862663 or GRMZM2G701207 or GRMZM5G862663 or GRMZM2G062854 or GRMZM5G862663 or GRMZM2G401040 or GRMZM5G862663 or GRMZM2G128877 or GRMZM5G862663 or GRMZM2G391831 or GRMZM5G862663 or GRMZM2G364172 or GRMZM5G862663 or GRMZM2G118558 or GRMZM5G862663 or GRMZM2G156068 or GRMZM5G862663 or GRMZM2G042380 or GRMZM5G862663 or GRMZM2G025171 or GRMZM5G862663 or GRMZM2G114052 or GRMZM5G862663 or GRMZM2G421857 or GRMZM5G862663 or GRMZM2G470307 or GRMZM5G862663 or GRMZM2G078839 or GRMZM5G862663 or GRMZM2G028774 or GRMZM5G862663 or GRMZM2G016068 or GRMZM5G862663 or GRMZM2G069229 or GRMZM5G862663 or GRMZM2G041275 or GRMZM5G862663 or GRMZM2G070360 or GRMZM5G862663 or GRMZM2G052088 or GRMZM5G862663 or GRMZM2G042078 or GRMZM5G862663 or GRMZM2G143234 or GRMZM5G862663 or GRMZM2G143128 or GRMZM5G862663 or GRMZM2G011980 or GRMZM5G862663 or GRMZM2G449987 or GRMZM5G862663 or GRMZM2G021635 or GRMZM5G862663 or GRMZM2G154344 or GRMZM5G862663 or GRMZM2G100872 or GRMZM5G862663 or GRMZM2G015844 or GRMZM5G862663 or GRMZM2G171628 or GRMZM5G862663 or GRMZM2G336839 or GRMZM5G862663 or GRMZM2G429727 or GRMZM5G862663 or GRMZM2G163233 or GRMZM5G862663 or GRMZM2G146292 or GRMZM5G862663 or GRMZM2G331417 or GRMZM5G862663 or GRMZM2G367206 or GRMZM5G862663 or GRMZM2G319022 or GRMZM5G862663 or GRMZM2G069458 or GRMZM5G862663 or GRMZM2G009638 or GRMZM5G862663 or GRMZM2G086869 or GRMZM5G862663 or GRMZM2G045550 or GRMZM5G862663 or GRMZM2G041456 or GRMZM5G862663 or GRMZM2G475897 or GRMZM5G862663 or ndhK or GRMZM5G862663 or GRMZM2G448389 or GRMZM5G862663 or GRMZM2G093855 or GRMZM5G862663 or GRMZM2G131575 or GRMZM2G157018 or GRMZM5G825759 or GRMZM2G157018 or GRMZM2G000223 or GRMZM2G157018 or AC199911.5_FGP001 or GRMZM2G157018 or GRMZM2G398062 or GRMZM2G157018 or GRMZM2G059117 or GRMZM2G157018 or GRMZM2G078468 or GRMZM2G157018 or GRMZM2G326945 or GRMZM2G157018 or GRMZM2G008232 or GRMZM2G157018 or GRMZM2G158131 or GRMZM2G157018 or GRMZM2G158766 or GRMZM2G157018 or GRMZM2G063271 or GRMZM2G157018 or GRMZM2G319074 or GRMZM2G157018 or atpI or GRMZM2G157018 or atpB or GRMZM2G157018 or atp4 or GRMZM2G157018 or GRMZM2G036685 or GRMZM2G157018 or GRMZM2G079777 or GRMZM2G157018 or GRMZM2G305757 or GRMZM2G157018 or GRMZM2G359735 or GRMZM2G157018 or vpp1 or GRMZM2G157018 or GRMZM2G066111 or GRMZM2G157018 or atpH or GRMZM2G157018 or GRMZM2G109418 or GRMZM2G157018 or GRMZM2G470035 or GRMZM2G157018 or GRMZM2G094497 or GRMZM2G157018 or sal1 or GRMZM2G157018 or GRMZM2G080423 or GRMZM2G157018 or GRMZM2G321725 or GRMZM2G157018 or GRMZM2G048375 or GRMZM2G157018 or GRMZM2G391833 or GRMZM2G157018 or GRMZM2G021331 or GRMZM2G157018 or GRMZM2G150367 or GRMZM2G157018 or GRMZM2G372709 or GRMZM2G157018 or AC194341.4_FGP002 or GRMZM2G157018 or GRMZM2G157758 or GRMZM2G157018 or GRMZM5G867882 or GRMZM2G157018 or GRMZM2G030167 or GRMZM2G157018 or GRMZM2G070807 or GRMZM2G157018 or GRMZM5G898887 or GRMZM2G157018 or GRMZM2G354621 or GRMZM2G157018 or GRMZM2G354615 or GRMZM2G157018 or GRMZM2G138220 or GRMZM2G157018 or GRMZM2G048907 or GRMZM2G157018 or GRMZM2G019999 or GRMZM2G157018 or GRMZM5G893252 or GRMZM2G157018 or atp6 or GRMZM2G157018 or GRMZM2G332102 or GRMZM2G157018 or GRMZM2G701024 or GRMZM2G157018 or GRMZM2G181151 or GRMZM2G157018 or GRMZM2G701207 or GRMZM2G157018 or GRMZM2G062854 or GRMZM2G157018 or GRMZM2G401040 or GRMZM2G157018 or GRMZM2G128877 or GRMZM2G157018 or GRMZM2G391831 or GRMZM2G157018 or GRMZM2G364172 or GRMZM2G157018 or GRMZM2G118558 or GRMZM2G157018 or GRMZM2G156068 or GRMZM2G157018 or GRMZM2G042380 or GRMZM2G157018 or GRMZM2G025171 or GRMZM2G157018 or GRMZM2G114052 or GRMZM2G157018 or GRMZM2G421857 or GRMZM2G157018 or GRMZM2G470307 or GRMZM2G157018 or GRMZM2G078839 or GRMZM2G157018 or GRMZM2G028774 or GRMZM2G157018 or GRMZM2G016068 or GRMZM2G157018 or GRMZM2G069229 or GRMZM2G157018 or GRMZM2G041275 or GRMZM2G157018 or GRMZM2G070360 or GRMZM2G157018 or GRMZM2G052088 or GRMZM2G157018 or GRMZM2G042078 or GRMZM2G157018 or GRMZM2G143234 or GRMZM2G157018 or GRMZM2G143128 or GRMZM2G157018 or GRMZM2G011980 or GRMZM2G157018 or GRMZM2G449987 or GRMZM2G157018 or GRMZM2G021635 or GRMZM2G157018 or GRMZM2G154344 or GRMZM2G157018 or GRMZM2G100872 or GRMZM2G157018 or GRMZM2G015844 or GRMZM2G157018 or GRMZM2G171628 or GRMZM2G157018 or GRMZM2G336839 or GRMZM2G157018 or GRMZM2G429727 or GRMZM2G157018 or GRMZM2G163233 or GRMZM2G157018 or GRMZM2G146292 or GRMZM2G157018 or GRMZM2G331417 or GRMZM2G157018 or GRMZM2G367206 or GRMZM2G157018 or GRMZM2G319022 or GRMZM2G157018 or GRMZM2G069458 or GRMZM2G157018 or GRMZM2G009638 or GRMZM2G157018 or GRMZM2G086869 or GRMZM2G157018 or GRMZM2G045550 or GRMZM2G157018 or GRMZM2G041456 or GRMZM2G157018 or GRMZM2G475897 or GRMZM2G157018 or ndhK or GRMZM2G157018 or GRMZM2G448389 or GRMZM2G157018 or GRMZM2G093855 or GRMZM2G157018 or GRMZM2G131575 or GRMZM5G825759 or GRMZM2G000223 or GRMZM5G825759 or AC199911.5_FGP001 or GRMZM5G825759 or GRMZM2G398062 or GRMZM5G825759 or GRMZM2G059117 or GRMZM5G825759 or GRMZM2G078468 or GRMZM5G825759 or GRMZM2G326945 or GRMZM5G825759 or GRMZM2G008232 or GRMZM5G825759 or GRMZM2G158131 or GRMZM5G825759 or GRMZM2G158766 or GRMZM5G825759 or GRMZM2G063271 or GRMZM5G825759 or GRMZM2G319074 or GRMZM5G825759 or atpI or GRMZM5G825759 or atpB or GRMZM5G825759 or atp4 or GRMZM5G825759 or GRMZM2G036685 or GRMZM5G825759 or GRMZM2G079777 or GRMZM5G825759 or GRMZM2G305757 or GRMZM5G825759 or GRMZM2G359735 or GRMZM5G825759 or vpp1 or GRMZM5G825759 or GRMZM2G066111 or GRMZM5G825759 or atpH or GRMZM5G825759 or GRMZM2G109418 or GRMZM5G825759 or GRMZM2G470035 or GRMZM5G825759 or GRMZM2G094497 or GRMZM5G825759 or sal1 or GRMZM5G825759 or GRMZM2G080423 or GRMZM5G825759 or GRMZM2G321725 or GRMZM5G825759 or GRMZM2G048375 or GRMZM5G825759 or GRMZM2G391833 or GRMZM5G825759 or GRMZM2G021331 or GRMZM5G825759 or GRMZM2G150367 or GRMZM5G825759 or GRMZM2G372709 or GRMZM5G825759 or AC194341.4_FGP002 or GRMZM5G825759 or GRMZM2G157758 or GRMZM5G825759 or GRMZM5G867882 or GRMZM5G825759 or GRMZM2G030167 or GRMZM5G825759 or GRMZM2G070807 or GRMZM5G825759 or GRMZM5G898887 or GRMZM5G825759 or GRMZM2G354621 or GRMZM5G825759 or GRMZM2G354615 or GRMZM5G825759 or GRMZM2G138220 or GRMZM5G825759 or GRMZM2G048907 or GRMZM5G825759 or GRMZM2G019999 or GRMZM5G825759 or GRMZM5G893252 or GRMZM5G825759 or atp6 or GRMZM5G825759 or GRMZM2G332102 or GRMZM5G825759 or GRMZM2G701024 or GRMZM5G825759 or GRMZM2G181151 or GRMZM5G825759 or GRMZM2G701207 or GRMZM5G825759 or GRMZM2G062854 or GRMZM5G825759 or GRMZM2G401040 or GRMZM5G825759 or GRMZM2G128877 or GRMZM5G825759 or GRMZM2G391831 or GRMZM5G825759 or GRMZM2G364172 or GRMZM5G825759 or GRMZM2G118558 or GRMZM5G825759 or GRMZM2G156068 or GRMZM5G825759 or GRMZM2G042380 or GRMZM5G825759 or GRMZM2G025171 or GRMZM5G825759 or GRMZM2G114052 or GRMZM5G825759 or GRMZM2G421857 or GRMZM5G825759 or GRMZM2G470307 or GRMZM5G825759 or GRMZM2G078839 or GRMZM5G825759 or GRMZM2G028774 or GRMZM5G825759 or GRMZM2G016068 or GRMZM5G825759 or GRMZM2G069229 or GRMZM5G825759 or GRMZM2G041275 or GRMZM5G825759 or GRMZM2G070360 or GRMZM5G825759 or GRMZM2G052088 or GRMZM5G825759 or GRMZM2G042078 or GRMZM5G825759 or GRMZM2G143234 or GRMZM5G825759 or GRMZM2G143128 or GRMZM5G825759 or GRMZM2G011980 or GRMZM5G825759 or GRMZM2G449987 or GRMZM5G825759 or GRMZM2G021635 or GRMZM5G825759 or GRMZM2G154344 or GRMZM5G825759 or GRMZM2G100872 or GRMZM5G825759 or GRMZM2G015844 or GRMZM5G825759 or GRMZM2G171628 or GRMZM5G825759 or GRMZM2G336839 or GRMZM5G825759 or GRMZM2G429727 or GRMZM5G825759 or GRMZM2G163233 or GRMZM5G825759 or GRMZM2G146292 or GRMZM5G825759 or GRMZM2G331417 or GRMZM5G825759 or GRMZM2G367206 or GRMZM5G825759 or GRMZM2G319022 or GRMZM5G825759 or GRMZM2G069458 or GRMZM5G825759 or GRMZM2G009638 or GRMZM5G825759 or GRMZM2G086869 or GRMZM5G825759 or GRMZM2G045550 or GRMZM5G825759 or GRMZM2G041456 or GRMZM5G825759 or GRMZM2G475897 or GRMZM5G825759 or ndhK or GRMZM5G825759 or GRMZM2G448389 or GRMZM5G825759 or GRMZM2G093855 or GRMZM5G825759 or GRMZM2G131575 or GRMZM2G000223 or AC199911.5_FGP001 or GRMZM2G000223 or GRMZM2G398062 or GRMZM2G000223 or GRMZM2G059117 or GRMZM2G000223 or GRMZM2G078468 or GRMZM2G000223 or GRMZM2G326945 or GRMZM2G000223 or GRMZM2G008232 or GRMZM2G000223 or GRMZM2G158131 or GRMZM2G000223 or GRMZM2G158766 or GRMZM2G000223 or GRMZM2G063271 or GRMZM2G000223 or GRMZM2G319074 or GRMZM2G000223 or atpI or GRMZM2G000223 or atpB or GRMZM2G000223 or atp4 or GRMZM2G000223 or GRMZM2G036685 or GRMZM2G000223 or GRMZM2G079777 or GRMZM2G000223 or GRMZM2G305757 or GRMZM2G000223 or GRMZM2G359735 or GRMZM2G000223 or vpp1 or GRMZM2G000223 or GRMZM2G066111 or GRMZM2G000223 or atpH or GRMZM2G000223 or GRMZM2G109418 or GRMZM2G000223 or GRMZM2G470035 or GRMZM2G000223 or GRMZM2G094497 or GRMZM2G000223 or sal1 or GRMZM2G000223 or GRMZM2G080423 or GRMZM2G000223 or GRMZM2G321725 or GRMZM2G000223 or GRMZM2G048375 or GRMZM2G000223 or GRMZM2G391833 or GRMZM2G000223 or GRMZM2G021331 or GRMZM2G000223 or GRMZM2G150367 or GRMZM2G000223 or GRMZM2G372709 or GRMZM2G000223 or AC194341.4_FGP002 or GRMZM2G000223 or GRMZM2G157758 or GRMZM2G000223 or GRMZM5G867882 or GRMZM2G000223 or GRMZM2G030167 or GRMZM2G000223 or GRMZM2G070807 or GRMZM2G000223 or GRMZM5G898887 or GRMZM2G000223 or GRMZM2G354621 or GRMZM2G000223 or GRMZM2G354615 or GRMZM2G000223 or GRMZM2G138220 or GRMZM2G000223 or GRMZM2G048907 or GRMZM2G000223 or GRMZM2G019999 or GRMZM2G000223 or GRMZM5G893252 or GRMZM2G000223 or atp6 or GRMZM2G000223 or GRMZM2G332102 or GRMZM2G000223 or GRMZM2G701024 or GRMZM2G000223 or GRMZM2G181151 or GRMZM2G000223 or GRMZM2G701207 or GRMZM2G000223 or GRMZM2G062854 or GRMZM2G000223 or GRMZM2G401040 or GRMZM2G000223 or GRMZM2G128877 or GRMZM2G000223 or GRMZM2G391831 or GRMZM2G000223 or GRMZM2G364172 or GRMZM2G000223 or GRMZM2G118558 or GRMZM2G000223 or GRMZM2G156068 or GRMZM2G000223 or GRMZM2G042380 or GRMZM2G000223 or GRMZM2G025171 or GRMZM2G000223 or GRMZM2G114052 or GRMZM2G000223 or GRMZM2G421857 or GRMZM2G000223 or GRMZM2G470307 or GRMZM2G000223 or GRMZM2G078839 or GRMZM2G000223 or GRMZM2G028774 or GRMZM2G000223 or GRMZM2G016068 or GRMZM2G000223 or GRMZM2G069229 or GRMZM2G000223 or GRMZM2G041275 or GRMZM2G000223 or GRMZM2G070360 or GRMZM2G000223 or GRMZM2G052088 or GRMZM2G000223 or GRMZM2G042078 or GRMZM2G000223 or GRMZM2G143234 or GRMZM2G000223 or GRMZM2G143128 or GRMZM2G000223 or GRMZM2G011980 or GRMZM2G000223 or GRMZM2G449987 or GRMZM2G000223 or GRMZM2G021635 or GRMZM2G000223 or GRMZM2G154344 or GRMZM2G000223 or GRMZM2G100872 or GRMZM2G000223 or GRMZM2G015844 or GRMZM2G000223 or GRMZM2G171628 or GRMZM2G000223 or GRMZM2G336839 or GRMZM2G000223 or GRMZM2G429727 or GRMZM2G000223 or GRMZM2G163233 or GRMZM2G000223 or GRMZM2G146292 or GRMZM2G000223 or GRMZM2G331417 or GRMZM2G000223 or GRMZM2G367206 or GRMZM2G000223 or GRMZM2G319022 or GRMZM2G000223 or GRMZM2G069458 or GRMZM2G000223 or GRMZM2G009638 or GRMZM2G000223 or GRMZM2G086869 or GRMZM2G000223 or GRMZM2G045550 or GRMZM2G000223 or GRMZM2G041456 or GRMZM2G000223 or GRMZM2G475897 or GRMZM2G000223 or ndhK or GRMZM2G000223 or GRMZM2G448389 or GRMZM2G000223 or GRMZM2G093855 or GRMZM2G000223 or GRMZM2G131575 or AC199911.5_FGP001 or GRMZM2G398062 or AC199911.5_FGP001 or GRMZM2G059117 or AC199911.5_FGP001 or GRMZM2G078468 or AC199911.5_FGP001 or GRMZM2G326945 or AC199911.5_FGP001 or GRMZM2G008232 or AC199911.5_FGP001 or GRMZM2G158131 or AC199911.5_FGP001 or GRMZM2G158766 or AC199911.5_FGP001 or GRMZM2G063271 or AC199911.5_FGP001 or GRMZM2G319074 or AC199911.5_FGP001 or atpI or AC199911.5_FGP001 or atpB or AC199911.5_FGP001 or atp4 or AC199911.5_FGP001 or GRMZM2G036685 or AC199911.5_FGP001 or GRMZM2G079777 or AC199911.5_FGP001 or GRMZM2G305757 or AC199911.5_FGP001 or GRMZM2G359735 or AC199911.5_FGP001 or vpp1 or AC199911.5_FGP001 or GRMZM2G066111 or AC199911.5_FGP001 or atpH or AC199911.5_FGP001 or GRMZM2G109418 or AC199911.5_FGP001 or GRMZM2G470035 or AC199911.5_FGP001 or GRMZM2G094497 or AC199911.5_FGP001 or sal1 or AC199911.5_FGP001 or GRMZM2G080423 or AC199911.5_FGP001 or GRMZM2G321725 or AC199911.5_FGP001 or GRMZM2G048375 or AC199911.5_FGP001 or GRMZM2G391833 or AC199911.5_FGP001 or GRMZM2G021331 or AC199911.5_FGP001 or GRMZM2G150367 or AC199911.5_FGP001 or GRMZM2G372709 or AC199911.5_FGP001 or AC194341.4_FGP002 or AC199911.5_FGP001 or GRMZM2G157758 or AC199911.5_FGP001 or GRMZM5G867882 or AC199911.5_FGP001 or GRMZM2G030167 or AC199911.5_FGP001 or GRMZM2G070807 or AC199911.5_FGP001 or GRMZM5G898887 or AC199911.5_FGP001 or GRMZM2G354621 or AC199911.5_FGP001 or GRMZM2G354615 or AC199911.5_FGP001 or GRMZM2G138220 or AC199911.5_FGP001 or GRMZM2G048907 or AC199911.5_FGP001 or GRMZM2G019999 or AC199911.5_FGP001 or GRMZM5G893252 or AC199911.5_FGP001 or atp6 or AC199911.5_FGP001 or GRMZM2G332102 or AC199911.5_FGP001 or GRMZM2G701024 or AC199911.5_FGP001 or GRMZM2G181151 or AC199911.5_FGP001 or GRMZM2G701207 or AC199911.5_FGP001 or GRMZM2G062854 or AC199911.5_FGP001 or GRMZM2G401040 or AC199911.5_FGP001 or GRMZM2G128877 or AC199911.5_FGP001 or GRMZM2G391831 or AC199911.5_FGP001 or GRMZM2G364172 or AC199911.5_FGP001 or GRMZM2G118558 or AC199911.5_FGP001 or GRMZM2G156068 or AC199911.5_FGP001 or GRMZM2G042380 or AC199911.5_FGP001 or GRMZM2G025171 or AC199911.5_FGP001 or GRMZM2G114052 or AC199911.5_FGP001 or GRMZM2G421857 or AC199911.5_FGP001 or GRMZM2G470307 or AC199911.5_FGP001 or GRMZM2G078839 or AC199911.5_FGP001 or GRMZM2G028774 or AC199911.5_FGP001 or GRMZM2G016068 or AC199911.5_FGP001 or GRMZM2G069229 or AC199911.5_FGP001 or GRMZM2G041275 or AC199911.5_FGP001 or GRMZM2G070360 or AC199911.5_FGP001 or GRMZM2G052088 or AC199911.5_FGP001 or GRMZM2G042078 or AC199911.5_FGP001 or GRMZM2G143234 or AC199911.5_FGP001 or GRMZM2G143128 or AC199911.5_FGP001 or GRMZM2G011980 or AC199911.5_FGP001 or GRMZM2G449987 or AC199911.5_FGP001 or GRMZM2G021635 or AC199911.5_FGP001 or GRMZM2G154344 or AC199911.5_FGP001 or GRMZM2G100872 or AC199911.5_FGP001 or GRMZM2G015844 or AC199911.5_FGP001 or GRMZM2G171628 or AC199911.5_FGP001 or GRMZM2G336839 or AC199911.5_FGP001 or GRMZM2G429727 or AC199911.5_FGP001 or GRMZM2G163233 or AC199911.5_FGP001 or GRMZM2G146292 or AC199911.5_FGP001 or GRMZM2G331417 or AC199911.5_FGP001 or GRMZM2G367206 or AC199911.5_FGP001 or GRMZM2G319022 or AC199911.5_FGP001 or GRMZM2G069458 or AC199911.5_FGP001 or GRMZM2G009638 or AC199911.5_FGP001 or GRMZM2G086869 or AC199911.5_FGP001 or GRMZM2G045550 or AC199911.5_FGP001 or GRMZM2G041456 or AC199911.5_FGP001 or GRMZM2G475897 or AC199911.5_FGP001 or ndhK or AC199911.5_FGP001 or GRMZM2G448389 or AC199911.5_FGP001 or GRMZM2G093855 or AC199911.5_FGP001 or GRMZM2G131575 or GRMZM2G398062 or GRMZM2G059117 or GRMZM2G398062 or GRMZM2G078468 or GRMZM2G398062 or GRMZM2G326945 or GRMZM2G398062 or GRMZM2G008232 or GRMZM2G398062 or GRMZM2G158131 or GRMZM2G398062 or GRMZM2G158766 or GRMZM2G398062 or GRMZM2G063271 or GRMZM2G398062 or GRMZM2G319074 or GRMZM2G398062 or atpI or GRMZM2G398062 or atpB or GRMZM2G398062 or atp4 or GRMZM2G398062 or GRMZM2G036685 or GRMZM2G398062 or GRMZM2G079777 or GRMZM2G398062 or GRMZM2G305757 or GRMZM2G398062 or GRMZM2G359735 or GRMZM2G398062 or vpp1 or GRMZM2G398062 or GRMZM2G066111 or GRMZM2G398062 or atpH or GRMZM2G398062 or GRMZM2G109418 or GRMZM2G398062 or GRMZM2G470035 or GRMZM2G398062 or GRMZM2G094497 or GRMZM2G398062 or sal1 or GRMZM2G398062 or GRMZM2G080423 or GRMZM2G398062 or GRMZM2G321725 or GRMZM2G398062 or GRMZM2G048375 or GRMZM2G398062 or GRMZM2G391833 or GRMZM2G398062 or GRMZM2G021331 or GRMZM2G398062 or GRMZM2G150367 or GRMZM2G398062 or GRMZM2G372709 or GRMZM2G398062 or AC194341.4_FGP002 or GRMZM2G398062 or GRMZM2G157758 or GRMZM2G398062 or GRMZM5G867882 or GRMZM2G398062 or GRMZM2G030167 or GRMZM2G398062 or GRMZM2G070807 or GRMZM2G398062 or GRMZM5G898887 or GRMZM2G398062 or GRMZM2G354621 or GRMZM2G398062 or GRMZM2G354615 or GRMZM2G398062 or GRMZM2G138220 or GRMZM2G398062 or GRMZM2G048907 or GRMZM2G398062 or GRMZM2G019999 or GRMZM2G398062 or GRMZM5G893252 or GRMZM2G398062 or atp6 or GRMZM2G398062 or GRMZM2G332102 or GRMZM2G398062 or GRMZM2G701024 or GRMZM2G398062 or GRMZM2G181151 or GRMZM2G398062 or GRMZM2G701207 or GRMZM2G398062 or GRMZM2G062854 or GRMZM2G398062 or GRMZM2G401040 or GRMZM2G398062 or GRMZM2G128877 or GRMZM2G398062 or GRMZM2G391831 or GRMZM2G398062 or GRMZM2G364172 or GRMZM2G398062 or GRMZM2G118558 or GRMZM2G398062 or GRMZM2G156068 or GRMZM2G398062 or GRMZM2G042380 or GRMZM2G398062 or GRMZM2G025171 or GRMZM2G398062 or GRMZM2G114052 or GRMZM2G398062 or GRMZM2G421857 or GRMZM2G398062 or GRMZM2G470307 or GRMZM2G398062 or GRMZM2G078839 or GRMZM2G398062 or GRMZM2G028774 or GRMZM2G398062 or GRMZM2G016068 or GRMZM2G398062 or GRMZM2G069229 or GRMZM2G398062 or GRMZM2G041275 or GRMZM2G398062 or GRMZM2G070360 or GRMZM2G398062 or GRMZM2G052088 or GRMZM2G398062 or GRMZM2G042078 or GRMZM2G398062 or GRMZM2G143234 or GRMZM2G398062 or GRMZM2G143128 or GRMZM2G398062 or GRMZM2G011980 or GRMZM2G398062 or GRMZM2G449987 or GRMZM2G398062 or GRMZM2G021635 or GRMZM2G398062 or GRMZM2G154344 or GRMZM2G398062 or GRMZM2G100872 or GRMZM2G398062 or GRMZM2G015844 or GRMZM2G398062 or GRMZM2G171628 or GRMZM2G398062 or GRMZM2G336839 or GRMZM2G398062 or GRMZM2G429727 or GRMZM2G398062 or GRMZM2G163233 or GRMZM2G398062 or GRMZM2G146292 or GRMZM2G398062 or GRMZM2G331417 or GRMZM2G398062 or GRMZM2G367206 or GRMZM2G398062 or GRMZM2G319022 or GRMZM2G398062 or GRMZM2G069458 or GRMZM2G398062 or GRMZM2G009638 or GRMZM2G398062 or GRMZM2G086869 or GRMZM2G398062 or GRMZM2G045550 or GRMZM2G398062 or GRMZM2G041456 or GRMZM2G398062 or GRMZM2G475897 or GRMZM2G398062 or ndhK or GRMZM2G398062 or GRMZM2G448389 or GRMZM2G398062 or GRMZM2G093855 or GRMZM2G398062 or GRMZM2G131575 or GRMZM2G059117 or GRMZM2G078468 or GRMZM2G059117 or GRMZM2G326945 or GRMZM2G059117 or GRMZM2G008232 or GRMZM2G059117 or GRMZM2G158131 or GRMZM2G059117 or GRMZM2G158766 or GRMZM2G059117 or GRMZM2G063271 or GRMZM2G059117 or GRMZM2G319074 or GRMZM2G059117 or atpI or GRMZM2G059117 or atpB or GRMZM2G059117 or atp4 or GRMZM2G059117 or GRMZM2G036685 or GRMZM2G059117 or GRMZM2G079777 or GRMZM2G059117 or GRMZM2G305757 or GRMZM2G059117 or GRMZM2G359735 or GRMZM2G059117 or vpp1 or GRMZM2G059117 or GRMZM2G066111 or GRMZM2G059117 or atpH or GRMZM2G059117 or GRMZM2G109418 or GRMZM2G059117 or GRMZM2G470035 or GRMZM2G059117 or GRMZM2G094497 or GRMZM2G059117 or sal1 or GRMZM2G059117 or GRMZM2G080423 or GRMZM2G059117 or GRMZM2G321725 or GRMZM2G059117 or GRMZM2G048375 or GRMZM2G059117 or GRMZM2G391833 or GRMZM2G059117 or GRMZM2G021331 or GRMZM2G059117 or GRMZM2G150367 or GRMZM2G059117 or GRMZM2G372709 or GRMZM2G059117 or AC194341.4_FGP002 or GRMZM2G059117 or GRMZM2G157758 or GRMZM2G059117 or GRMZM5G867882 or GRMZM2G059117 or GRMZM2G030167 or GRMZM2G059117 or GRMZM2G070807 or GRMZM2G059117 or GRMZM5G898887 or GRMZM2G059117 or GRMZM2G354621 or GRMZM2G059117 or GRMZM2G354615 or GRMZM2G059117 or GRMZM2G138220 or GRMZM2G059117 or GRMZM2G048907 or GRMZM2G059117 or GRMZM2G019999 or GRMZM2G059117 or GRMZM5G893252 or GRMZM2G059117 or atp6 or GRMZM2G059117 or GRMZM2G332102 or GRMZM2G059117 or GRMZM2G701024 or GRMZM2G059117 or GRMZM2G181151 or GRMZM2G059117 or GRMZM2G701207 or GRMZM2G059117 or GRMZM2G062854 or GRMZM2G059117 or GRMZM2G401040 or GRMZM2G059117 or GRMZM2G128877 or GRMZM2G059117 or GRMZM2G391831 or GRMZM2G059117 or GRMZM2G364172 or GRMZM2G059117 or GRMZM2G118558 or GRMZM2G059117 or GRMZM2G156068 or GRMZM2G059117 or GRMZM2G042380 or GRMZM2G059117 or GRMZM2G025171 or GRMZM2G059117 or GRMZM2G114052 or GRMZM2G059117 or GRMZM2G421857 or GRMZM2G059117 or GRMZM2G470307 or GRMZM2G059117 or GRMZM2G078839 or GRMZM2G059117 or GRMZM2G028774 or GRMZM2G059117 or GRMZM2G016068 or GRMZM2G059117 or GRMZM2G069229 or GRMZM2G059117 or GRMZM2G041275 or GRMZM2G059117 or GRMZM2G070360 or GRMZM2G059117 or GRMZM2G052088 or GRMZM2G059117 or GRMZM2G042078 or GRMZM2G059117 or GRMZM2G143234 or GRMZM2G059117 or GRMZM2G143128 or GRMZM2G059117 or GRMZM2G011980 or GRMZM2G059117 or GRMZM2G449987 or GRMZM2G059117 or GRMZM2G021635 or GRMZM2G059117 or GRMZM2G154344 or GRMZM2G059117 or GRMZM2G100872 or GRMZM2G059117 or GRMZM2G015844 or GRMZM2G059117 or GRMZM2G171628 or GRMZM2G059117 or GRMZM2G336839 or GRMZM2G059117 or GRMZM2G429727 or GRMZM2G059117 or GRMZM2G163233 or GRMZM2G059117 or GRMZM2G146292 or GRMZM2G059117 or GRMZM2G331417 or GRMZM2G059117 or GRMZM2G367206 or GRMZM2G059117 or GRMZM2G319022 or GRMZM2G059117 or GRMZM2G069458 or GRMZM2G059117 or GRMZM2G009638 or GRMZM2G059117 or GRMZM2G086869 or GRMZM2G059117 or GRMZM2G045550 or GRMZM2G059117 or GRMZM2G041456 or GRMZM2G059117 or GRMZM2G475897 or GRMZM2G059117 or ndhK or GRMZM2G059117 or GRMZM2G448389 or GRMZM2G059117 or GRMZM2G093855 or GRMZM2G059117 or GRMZM2G131575 or GRMZM2G078468 or GRMZM2G326945 or GRMZM2G078468 or GRMZM2G008232 or GRMZM2G078468 or GRMZM2G158131 or GRMZM2G078468 or GRMZM2G158766 or GRMZM2G078468 or GRMZM2G063271 or GRMZM2G078468 or GRMZM2G319074 or GRMZM2G078468 or atpI or GRMZM2G078468 or atpB or GRMZM2G078468 or atp4 or GRMZM2G078468 or GRMZM2G036685 or GRMZM2G078468 or GRMZM2G079777 or GRMZM2G078468 or GRMZM2G305757 or GRMZM2G078468 or GRMZM2G359735 or GRMZM2G078468 or vpp1 or GRMZM2G078468 or GRMZM2G066111 or GRMZM2G078468 or atpH or GRMZM2G078468 or GRMZM2G109418 or GRMZM2G078468 or GRMZM2G470035 or GRMZM2G078468 or GRMZM2G094497 or GRMZM2G078468 or sal1 or GRMZM2G078468 or GRMZM2G080423 or GRMZM2G078468 or GRMZM2G321725 or GRMZM2G078468 or GRMZM2G048375 or GRMZM2G078468 or GRMZM2G391833 or GRMZM2G078468 or GRMZM2G021331 or GRMZM2G078468 or GRMZM2G150367 or GRMZM2G078468 or GRMZM2G372709 or GRMZM2G078468 or AC194341.4_FGP002 or GRMZM2G078468 or GRMZM2G157758 or GRMZM2G078468 or GRMZM5G867882 or GRMZM2G078468 or GRMZM2G030167 or GRMZM2G078468 or GRMZM2G070807 or GRMZM2G078468 or GRMZM5G898887 or GRMZM2G078468 or GRMZM2G354621 or GRMZM2G078468 or GRMZM2G354615 or GRMZM2G078468 or GRMZM2G138220 or GRMZM2G078468 or GRMZM2G048907 or GRMZM2G078468 or GRMZM2G019999 or GRMZM2G078468 or GRMZM5G893252 or GRMZM2G078468 or atp6 or GRMZM2G078468 or GRMZM2G332102 or GRMZM2G078468 or GRMZM2G701024 or GRMZM2G078468 or GRMZM2G181151 or GRMZM2G078468 or GRMZM2G701207 or GRMZM2G078468 or GRMZM2G062854 or GRMZM2G078468 or GRMZM2G401040 or GRMZM2G078468 or GRMZM2G128877 or GRMZM2G078468 or GRMZM2G391831 or GRMZM2G078468 or GRMZM2G364172 or GRMZM2G078468 or GRMZM2G118558 or GRMZM2G078468 or GRMZM2G156068 or GRMZM2G078468 or GRMZM2G042380 or GRMZM2G078468 or GRMZM2G025171 or GRMZM2G078468 or GRMZM2G114052 or GRMZM2G078468 or GRMZM2G421857 or GRMZM2G078468 or GRMZM2G470307 or GRMZM2G078468 or GRMZM2G078839 or GRMZM2G078468 or GRMZM2G028774 or GRMZM2G078468 or GRMZM2G016068 or GRMZM2G078468 or GRMZM2G069229 or GRMZM2G078468 or GRMZM2G041275 or GRMZM2G078468 or GRMZM2G070360 or GRMZM2G078468 or GRMZM2G052088 or
(continued) GRMZM2G078468 or GRMZM2G042078 or GRMZM2G078468 or GRMZM2G143234 or GRMZM2G078468 or GRMZM2G143128 or GRMZM2G078468 or GRMZM2G011980 or GRMZM2G078468 or GRMZM2G449987 or GRMZM2G078468 or GRMZM2G021635 or GRMZM2G078468 or GRMZM2G154344 or GRMZM2G078468 or GRMZM2G100872 or GRMZM2G078468 or GRMZM2G015844 or GRMZM2G078468 or GRMZM2G171628 or GRMZM2G078468 or GRMZM2G336839 or GRMZM2G078468 or GRMZM2G429727 or GRMZM2G078468 or GRMZM2G163233 or GRMZM2G078468 or GRMZM2G146292 or GRMZM2G078468 or GRMZM2G331417 or GRMZM2G078468 or GRMZM2G367206 or GRMZM2G078468 or GRMZM2G319022 or GRMZM2G078468 or GRMZM2G069458 or GRMZM2G078468 or GRMZM2G009638 or GRMZM2G078468 or GRMZM2G086869 or GRMZM2G078468 or GRMZM2G045550 or GRMZM2G078468 or GRMZM2G041456 or GRMZM2G078468 or GRMZM2G475897 or GRMZM2G078468 or ndhK or GRMZM2G078468 or GRMZM2G448389 or GRMZM2G078468 or GRMZM2G093855 or GRMZM2G078468 or GRMZM2G131575 or GRMZM2G326945 or GRMZM2G008232 or GRMZM2G326945 or GRMZM2G158131 or GRMZM2G326945 or GRMZM2G158766 or GRMZM2G326945 or GRMZM2G063271 or GRMZM2G326945 or GRMZM2G319074 or GRMZM2G326945 or atpI or GRMZM2G326945 | -